Model Exported from COBRA Toolbox (hongzhonglu/yeast_GEM_multi_omics_analysis): Methylglyoxal metabolism
Organism: Saccharomyces cerevisiae S288C
6 reactions and 6 genes.

1. Putative aryl-alcohol dehydrogenase AAD3 (EC 1.1.1.-)
   NAD + 3-chlorobenzyl alcohol <=> H+ + NADH + 3-chlorobenzaldehyde  (cytoplasm)
   Genes: AAD3 [YCR107W] or AAD4 [YDL243C] or AAD10 [YJR155W] or AAD14 [YNL331C] or AAD15 [YOL165C] or YPL088W
   Note: added after new annotation (PR #142)

2. Putative aryl-alcohol dehydrogenase AAD3 (EC 1.1.1.-)
   NAD + 3-hydroxybenzyl alcohol <=> H+ + NADH + 3-hydroxybenzaldehyde  (cytoplasm)
   Genes: AAD3 [YCR107W] or AAD4 [YDL243C] or AAD10 [YJR155W] or AAD14 [YNL331C] or AAD15 [YOL165C] or YPL088W
   Note: added after new annotation (PR #142)

3. Putative aryl-alcohol dehydrogenase AAD3 (EC 1.1.1.-)
   NAD + 3-methylbenzyl alcohol <=> H+ + NADH + 3-methylbenzaldehyde  (cytoplasm)
   Genes: AAD3 [YCR107W] or AAD4 [YDL243C] or AAD10 [YJR155W] or AAD14 [YNL331C] or AAD15 [YOL165C] or YPL088W
   Note: added after new annotation (PR #142)

4. Putative aryl-alcohol dehydrogenase AAD3 (EC 1.1.1.-)
   NAD + 4-isopropylbenzyl alcohol <=> H+ + NADH + p-cumic aldehyde  (cytoplasm)
   Genes: AAD3 [YCR107W] or AAD4 [YDL243C] or AAD10 [YJR155W] or AAD14 [YNL331C] or AAD15 [YOL165C] or YPL088W
   Note: added after new annotation (PR #142)

5. Putative aryl-alcohol dehydrogenase AAD3 (EC 1.1.1.-)
   NAD + 4-methylbenzyl alcohol <=> H+ + NADH + 4-methylbenzaldehyde  (cytoplasm)
   Genes: AAD3 [YCR107W] or AAD4 [YDL243C] or AAD10 [YJR155W] or AAD14 [YNL331C] or AAD15 [YOL165C] or YPL088W
   Note: added after new annotation (PR #142)

6. Benzyl alcohol:NAD+ oxidoreductase
   NAD + benzyl alcohol <=> H+ + NADH + benzaldehyde  (cytoplasm)
   Genes: AAD3 [YCR107W] or AAD4 [YDL243C] or AAD10 [YJR155W] or AAD14 [YNL331C] or AAD15 [YOL165C] or YPL088W
   Note: added after new annotation (PR #142)

Genes: AAD3, AAD4, AAD10, AAD14, AAD15, YPL088W